Fatty acid biosynthesis in an organism or community that the file does not name
Subsystem of BPE_RA6 (Devlin-Moyer/macaw), a genome-scale metabolic model of an organism or community that the file does not name. It holds 43 reactions and 52 genes.

1. acetyl-CoA:carbon-dioxide ligase (ADP-forming), EC 6.4.1.2
   ATP + Acetyl-CoA + HCO3- <=> ADP + Orthophosphate + Malonyl-CoA  (system)
   Genes: BP0449 or BP0889 or BP2996 or BP1910 or BP3591 or BP2997 or BP0883

2. Malonyl-CoA:[acyl-carrier-protein] S-malonyltransferase, EC 2.3.1.39, 2.3.1.85, 2.3.1.86, 2.3.1.-
   Malonyl-CoA + Acyl-carrier protein <=> CoA + Malonyl-[acyl-carrier protein]  (system)
   Genes: BP2442

3. Acyl-[acyl-carrier-protein]:malonyl-[acyl-carrier-protein] C-acyltransferase (decarboxylating), EC 2.3.1.41, 2.3.1.85, 2.3.1.86, 2.3.1.179
   Malonyl-[acyl-carrier protein] + Acetyl-[acyl-carrier protein] <=> CO2 + Acyl-carrier protein + Acetoacetyl-[acp]  (system)
   Genes: BP2439

4. dodecanoyl-[acyl-carrier-protein]:malonyl-[acyl-carrier-protein] C-acyltransferase (decarboxylating), EC 2.3.1.41, 2.3.1.85, 2.3.1.86, 2.3.1.179
   Malonyl-[acyl-carrier protein] + Dodecanoyl-[acyl-carrier protein] <=> CO2 + Acyl-carrier protein + 3-Oxotetradecanoyl-[acp]  (system)
   Genes: BP2439

5. butyryl-[acyl-carrier protein]:malonyl-[acyl-carrier-protein] C-acyltransferase (decarboxylating), EC 2.3.1.41, 2.3.1.85, 2.3.1.86, 2.3.1.179
   Malonyl-[acyl-carrier protein] + Butyryl-[acp] <=> CO2 + Acyl-carrier protein + 3-Oxohexanoyl-[acp]  (system)
   Genes: BP2439

6. hexanoyl-[acyl-carrier protein]:malonyl-[acyl-carrier-protein] C-acyltransferase (decarboxylating), EC 2.3.1.41, 2.3.1.85, 2.3.1.86, 2.3.1.179
   Malonyl-[acyl-carrier protein] + Hexanoyl-[acp] <=> CO2 + Acyl-carrier protein + 3-Oxooctanoyl-[acp]  (system)
   Genes: BP2439

7. Octanoyl-[acyl-carrier protein]:malonyl-[acyl-carrier-protein] C-acyltransferase (decarboxylating), EC 2.3.1.41, 2.3.1.85, 2.3.1.86, 2.3.1.179
   Malonyl-[acyl-carrier protein] + Octanoyl-[acp] <=> CO2 + Acyl-carrier protein + 3-Oxodecanoyl-[acp]  (system)
   Genes: BP2439

8. Decanoyl-[acyl-carrier protein]:malonyl-[acyl-carrier-protein] C-acyltransferase (decarboxylating), EC 2.3.1.41, 2.3.1.85, 2.3.1.86, 2.3.1.179
   Malonyl-[acyl-carrier protein] + Decanoyl-[acp] <=> CO2 + Acyl-carrier protein + 3-Oxododecanoyl-[acp]  (system)
   Genes: BP2439

9. Tetradecanoyl-[acyl-carrier protein]:malonyl-[acyl-carrier-protein] C-acyltransferase (decarboxylating), EC 2.3.1.41, 2.3.1.85, 2.3.1.86, 2.3.1.179
   Malonyl-[acyl-carrier protein] + Tetradecanoyl-[acp] <=> CO2 + Acyl-carrier protein + 3-Oxohexadecanoyl-[acp]  (system)
   Genes: BP2439

10. (3R)-3-Hydroxypalmitoyl-[acyl-carrier-protein]:NADP+ oxidoreductase, EC 1.1.1.100, 2.3.1.85, 2.3.1.86, 2.3.1.-
   NADP+ + (3R)-3-Hydroxypalmitoyl-[acyl-carrier protein] <=> NADPH + H+ + 3-Oxohexadecanoyl-[acp]  (system)
   Genes: BP2441 or BP2554 or BP2854 or BP0772 or BP1128 or BP2841 or BP2094 or BP1785 or BP1672 or BP0859 or BP0229 or BP1923 or BP1668 or BP1163 or BP0464 or BP1222 or BP2454 or BP3244 or BP0466 or BP1645 or BP0219 or BP1132 or BP2770 or BP2726 or BP1581 or BP0813 or BP3010 or BP1686 or BP3542 or BP1103 or BP1671 or BP1655

11. (3R)-3-Hydroxydodecanoyl-[acyl-carrier-protein]:NADP+ oxidoreductase, EC 1.1.1.100, 2.3.1.85, 2.3.1.86, 2.3.1.-
   NADP+ + (R)-3-Hydroxydodecanoyl-[acp] <=> NADPH + H+ + 3-Oxododecanoyl-[acp]  (system)
   Genes: BP2441 or BP2554 or BP2854 or BP0772 or BP1128 or BP2841 or BP2094 or BP1785 or BP1672 or BP0859 or BP0229 or BP1923 or BP1668 or BP1163 or BP0464 or BP1222 or BP2454 or BP3244 or BP0466 or BP1645 or BP0219 or BP1132 or BP2770 or BP2726 or BP1581 or BP0813 or BP3010 or BP1686 or BP3542 or BP1103 or BP1671 or BP1655

12. (3R)-3-Hydroxydecanoyl-[acyl-carrier-protein]:NADP+ oxidoreductase, EC 1.1.1.100, 2.3.1.85, 2.3.1.86, 2.3.1.-
   NADP+ + (3R)-3-Hydroxydecanoyl-[acyl-carrier protein] <=> NADPH + 3-Oxodecanoyl-[acp]  (system)
   Genes: BP2441 or BP2554 or BP2854 or BP0772 or BP1128 or BP2841 or BP2094 or BP1785 or BP1672 or BP0859 or BP0229 or BP1923 or BP1668 or BP1163 or BP0464 or BP1222 or BP2454 or BP3244 or BP0466 or BP1645 or BP0219 or BP1132 or BP2770 or BP2726 or BP1581 or BP0813 or BP3010 or BP1686 or BP3542 or BP1103 or BP1671 or BP1655

13. (3R)-3-Hydroxyoctanoyl-[acyl-carrier-protein]:NADP+ oxidoreductase, EC 1.1.1.100, 2.3.1.85, 2.3.1.86, 2.3.1.-
   NADP+ + (3R)-3-Hydroxyoctanoyl-[acyl-carrier protein] <=> NADPH + H+ + 3-Oxooctanoyl-[acp]  (system)
   Genes: BP2441 or BP2554 or BP2854 or BP0772 or BP1128 or BP2841 or BP2094 or BP1785 or BP1672 or BP0859 or BP0229 or BP1923 or BP1668 or BP1163 or BP0464 or BP1222 or BP2454 or BP3244 or BP0466 or BP1645 or BP0219 or BP1132 or BP2770 or BP2726 or BP1581 or BP0813 or BP3010 or BP1686 or BP3542 or BP1103 or BP1671 or BP1655

14. (3R)-3-Hydroxyhexanoyl-[acyl-carrier-protein]:NADP+ oxidoreductase, EC 1.1.1.100, 2.3.1.85, 2.3.1.86, 2.3.1.-
   NADP+ + (R)-3-Hydroxyhexanoyl-[acp] <=> NADPH + H+ + 3-Oxohexanoyl-[acp]  (system)
   Genes: BP2441 or BP2554 or BP2854 or BP0772 or BP1128 or BP2841 or BP2094 or BP1785 or BP1672 or BP0859 or BP0229 or BP1923 or BP1668 or BP1163 or BP0464 or BP1222 or BP2454 or BP3244 or BP0466 or BP1645 or BP0219 or BP1132 or BP2770 or BP2726 or BP1581 or BP0813 or BP3010 or BP1686 or BP3542 or BP1103 or BP1671 or BP1655

15. (3R)-3-Hydroxytetradecanoyl-[acyl-carrier-protein]:NADP+ oxidoreductase, EC 1.1.1.100, 2.3.1.85, 2.3.1.86, 2.3.1.-
   NADP+ + (3R)-3-Hydroxytetradecanoyl-[acyl-carrier protein] <=> NADPH + H+ + 3-Oxotetradecanoyl-[acp]  (system)
   Genes: BP2441 or BP2554 or BP2854 or BP0772 or BP1128 or BP2841 or BP2094 or BP1785 or BP1672 or BP0859 or BP0229 or BP1923 or BP1668 or BP1163 or BP0464 or BP1222 or BP2454 or BP3244 or BP0466 or BP1645 or BP0219 or BP1132 or BP2770 or BP2726 or BP1581 or BP0813 or BP3010 or BP1686 or BP3542 or BP1103 or BP1671 or BP1655

16. (3R)-3-Hydroxybutanoyl-[acyl-carrier protein]:NADP+ oxidoreductase, EC 1.1.1.100, 2.3.1.85, 2.3.1.86, 2.3.1.-
   NADP+ + (3R)-3-Hydroxybutanoyl-[acyl-carrier protein] <=> NADPH + H+ + Acetoacetyl-[acp]  (system)
   Genes: BP2441 or BP2554 or BP2854 or BP0772 or BP1128 or BP2841 or BP2094 or BP1785 or BP1672 or BP0859 or BP0229 or BP1923 or BP1668 or BP1163 or BP0464 or BP1222 or BP2454 or BP3244 or BP0466 or BP1645 or BP0219 or BP1132 or BP2770 or BP2726 or BP1581 or BP0813 or BP3010 or BP1686 or BP3542 or BP1103 or BP1671 or BP1655

17. acetyl-CoA:malonyl-[acyl-carrier protein] C-acetyltransferase (decarboxylating), EC 2.3.1.180
   Acetyl-CoA + Malonyl-[acyl-carrier protein] <=> CoA + CO2 + Acetoacetyl-[acp]  (system)
   Genes: BP2443

18. 3oxoacyl-acp synthase (c18:0), EC 2.3.1.41, 2.3.1.179, 2.3.1.199, 2.3.1.-
   Malonyl-[acyl-carrier protein] + Hexadecanoyl-[acp] => CO2 + Acyl-carrier protein + 3-Oxostearoyl-[acp]  (system)
   Genes: BP2439

19. 3oxoacyl-acp reductase (c18:0), EC 1.1.1.100, 2.3.1.-
   NADPH + H+ + 3-Oxostearoyl-[acp] <=> NADP+ + (R)-3-Hydroxyoctadecanoyl-[acp]  (system)
   Genes: BP2441 or BP2554 or BP2854 or BP0772 or BP1128 or BP2841 or BP2094 or BP1785 or BP1672 or BP0859 or BP0229 or BP1923 or BP1668 or BP1163 or BP0464 or BP1222 or BP2454 or BP3244 or BP0466 or BP1645 or BP0219 or BP1132 or BP2770 or BP2726 or BP1581 or BP0813 or BP3010 or BP1686 or BP3542 or BP1103 or BP1671 or BP1655

20. 3hydroxyacyl-acp dehydratase (c18:0), EC 2.3.1.-, 4.2.1.-
   (R)-3-Hydroxyoctadecanoyl-[acp] <=> H2O + (2E)-Octadecenoyl-[acp]  (system)
   Genes: BP1430

21. octadecanoyl-[acp]:NAD+ trans-2-oxidoreductase, EC 1.3.1.9, 1.3.1.-, 2.3.1.-
   NADH + H+ + (2E)-Octadecenoyl-[acp] <=> NAD+ + Octadecanoyl-[acyl-carrier protein]  (system)
   Genes: BP1002 or BP3215

22. Palmitate:CoA ligase (AMP-forming), EC 6.2.1.3
   ATP + CoA + Hexadecanoic acid <=> Diphosphate + AMP + Palmitoyl-CoA  (system)
   Genes: BP2811 or BP2870 or BP0329 or BP0778 or BP0930 or BP1099

23. (3R)-3-Hydroxybutanoyl-[acyl-carrier-protein] hydro-lyase, EC 2.3.1.85, 2.3.1.86, 2.3.1.-, 4.2.1.59
   (3R)-3-Hydroxybutanoyl-[acyl-carrier protein] <=> H2O + But-2-enoyl-[acyl-carrier protein]  (system)
   Genes: BP1430 or BP3017

24. butyryl-[acp]:NAD+ trans-2-oxidoreductase, EC 1.3.1.9, 2.3.1.-
   NAD+ + Butyryl-[acp] <=> NADH + H+ + But-2-enoyl-[acyl-carrier protein]  (system)
   Genes: BP1002 or BP3215

25. butyryl-[acp]:NADP+ trans-2-oxidoreductase, EC 1.3.1.10, 1.3.1.39, 1.3.1.104, 2.3.1.85
   NADP+ + Butyryl-[acp] <=> NADPH + H+ + But-2-enoyl-[acyl-carrier protein]  (system)
   Genes: BP0229 or BP1163 or BP1002 or BP3215

26. (3R)-3-Hydroxybutanoyl-[acyl-carrier-protein] hydro-lyase, EC 2.3.1.85, 2.3.1.86, 2.3.1.-, 4.2.1.59
   (3R)-3-Hydroxydecanoyl-[acyl-carrier protein] <=> H2O + trans-Dec-2-enoyl-[acp]  (system)
   Genes: BP1430 or BP3017

27. decanoyl-[acp]:NAD+ trans-2-oxidoreductase, EC 1.3.1.9, 2.3.1.-
   NAD+ + Decanoyl-[acp] <=> NADH + H+ + trans-Dec-2-enoyl-[acp]  (system)
   Genes: BP1002 or BP3215

28. decanoyl-[acp]:NADP+ trans-2-oxidoreductase, EC 1.3.1.10, 1.3.1.39, 1.3.1.104, 2.3.1.85
   NADP+ + Decanoyl-[acp] <=> NADPH + H+ + trans-Dec-2-enoyl-[acp]  (system)
   Genes: BP0229 or BP1163 or BP1002 or BP3215

29. (3R)-3-Hydroxybutanoyl-[acyl-carrier-protein] hydro-lyase;, EC 2.3.1.85, 2.3.1.86, 2.3.1.-, 4.2.1.59
   (3R)-3-Hydroxyoctanoyl-[acyl-carrier protein] <=> H2O + trans-Oct-2-enoyl-[acp]  (system)
   Genes: BP1430 or BP3017

30. octanoyl-[acp]:NAD+ trans-2-oxidoreductase, EC 1.3.1.9, 2.3.1.-
   NAD+ + Octanoyl-[acp] <=> NADH + H+ + trans-Oct-2-enoyl-[acp]  (system)
   Genes: BP1002 or BP3215

31. octanoyl-[acp]:NADP+ trans-2-oxidoreductase, EC 1.3.1.10, 1.3.1.39, 1.3.1.104, 2.3.1.85
   NADP+ + Octanoyl-[acp] <=> NADPH + H+ + trans-Oct-2-enoyl-[acp]  (system)
   Genes: BP0229 or BP1163 or BP1002 or BP3215

32. (3R)-3-hydroxypalmitoyl-[acyl-carrier-protein] hydro-lyase, EC 2.3.1.85, 2.3.1.86, 2.3.1.-, 4.2.1.59
   (3R)-3-Hydroxypalmitoyl-[acyl-carrier protein] <=> H2O + trans-Hexadec-2-enoyl-[acp]  (system)
   Genes: BP1430 or BP3017

33. hexadecanoyl-[acp]:NAD+ trans-2-oxidoreductase, EC 1.3.1.9, 2.3.1.-
   NAD+ + Hexadecanoyl-[acp] <=> NADH + H+ + trans-Hexadec-2-enoyl-[acp]  (system)
   Genes: BP1002 or BP3215

34. hexadecanoyl-[acp]:NADP+ trans-2-oxidoreductase, EC 1.3.1.10, 1.3.1.39, 1.3.1.104, 2.3.1.85
   NADP+ + Hexadecanoyl-[acp] <=> NADPH + H+ + trans-Hexadec-2-enoyl-[acp]  (system)
   Genes: BP0229 or BP1163 or BP1002 or BP3215

35. (3R)-3-Hydroxypalmitoyl-[acyl-carrier-protein] hydro-lyase, EC 2.3.1.85, 2.3.1.86, 2.3.1.-, 4.2.1.59
   (3R)-3-Hydroxytetradecanoyl-[acyl-carrier protein] <=> H2O + trans-Tetradec-2-enoyl-[acp]  (system)
   Genes: BP1430 or BP3017

36. tetradecanoyl-[acp]:NAD+ trans-2-oxidoreductase, EC 1.3.1.9, 2.3.1.-
   NAD+ + Tetradecanoyl-[acp] <=> NADH + H+ + trans-Tetradec-2-enoyl-[acp]  (system)
   Genes: BP1002 or BP3215

37. tetradecanoyl-[acp]:NADP+ trans-2-oxidoreductase, EC 1.3.1.10, 1.3.1.39, 1.3.1.104, 2.3.1.85
   NADP+ + Tetradecanoyl-[acp] <=> NADPH + H+ + trans-Tetradec-2-enoyl-[acp]  (system)
   Genes: BP0229 or BP1163 or BP1002 or BP3215

38. dodecanoyl-[acp]:NAD+ trans-2-oxidoreductase, EC 1.3.1.9, 2.3.1.-
   NAD+ + Dodecanoyl-[acyl-carrier protein] <=> NADH + H+ + trans-Dodec-2-enoyl-[acp]  (system)
   Genes: BP1002 or BP3215

39. dodecanoyl-[acp]:NADP+ trans-2-oxidoreductase, EC 1.3.1.10, 1.3.1.39, 1.3.1.104, 2.3.1.85
   NADP+ + Dodecanoyl-[acyl-carrier protein] <=> NADPH + H+ + trans-Dodec-2-enoyl-[acp]  (system)
   Genes: BP0229 or BP1163 or BP1002 or BP3215

40. (3R)-3-Hydroxybutanoyl-[acyl-carrier-protein] hydro-lyase, EC 2.3.1.85, 2.3.1.86, 2.3.1.-, 4.2.1.59
   (R)-3-Hydroxydodecanoyl-[acp] <=> H2O + trans-Dodec-2-enoyl-[acp]  (system)
   Genes: BP1430 or BP3017

41. (3R)-3-Hydroxybutanoyl-[acyl-carrier-protein] hydro-lyase, EC 2.3.1.85, 2.3.1.86, 2.3.1.-, 4.2.1.59
   (R)-3-Hydroxyhexanoyl-[acp] <=> H2O + trans-Hex-2-enoyl-[acp]  (system)
   Genes: BP1430 or BP3017

42. hexanoyl-[acp]:NAD+ trans-2-oxidoreductase, EC 1.3.1.9, 2.3.1.-
   NAD+ + Hexanoyl-[acp] <=> NADH + H+ + trans-Hex-2-enoyl-[acp]  (system)
   Genes: BP1002 or BP3215

43. hexanoyl-[acp]:NADP+ trans-2-oxidoreductase, EC 1.3.1.10, 1.3.1.39, 1.3.1.104, 2.3.1.85
   NADP+ + Hexanoyl-[acp] <=> NADPH + H+ + trans-Hex-2-enoyl-[acp]  (system)
   Genes: BP0229 or BP1163 or BP1002 or BP3215